# Carbon metabolism - Thalassospira sp. GO-4
KEGG pathway thgo01200
Organism: Thalassospira sp. GO-4 (Prokaryotes > Bacteria > Alphaproteobacteria > Thalassospira)
Derived from the reference map by orthology, which does not show that the pathway is active here.
Class: Pathway map

Carbon metabolism is the most basic aspect of life. This map presents an overall view of central carbon metabolism, where the number of carbons is shown for each compound denoted by a circle, excluding a cofactor (CoA, CoM, THF, or THMPT) that is replaced by an asterisk. The map contains carbon utilization pathways of glycolysis (map00010), pentose phosphate pathway (map00030), and citrate cycle (map00020), and six known carbon fixation pathways (map00710 and map00720) as well as some pathways of methane metabolism (map00680). The six carbon fixation pathways are: (1) reductive pentose phosphate cycle (Calvin cycle) in plants and cyanobacteria that perform oxygenic photosynthesis, (2) reductive citrate cycle in photosynthetic green sulfur bacteria and some chemolithoautotrophs, (3) 3-hydroxypropionate bi-cycle in photosynthetic green nonsulfur bacteria, two variants of 4-hydroxybutyrate pathways in Crenarchaeota called (4) hydroxypropionate-hydroxybutyrate cycle and (5) dicarboxylate-hydroxybutyrate cycle, and (6) reductive acetyl-CoA pathway in methanogenic bacteria.

Glycolysis (Embden-Meyerhof pathway), glucose => pyruvate (module M00001, complete in this genome):
1) alpha-D-Glucose => alpha-D-Glucose 6-phosphate. ATP + alpha-D-Glucose <=> ADP + alpha-D-Glucose 6-phosphate (R01786, EC 2.7.1.2). Catalysed by glucokinase: glk (M9H61_00570).
2) alpha-D-Glucose 6-phosphate <=> D-Fructose 6-phosphate (R13199, EC 5.3.1.9). Catalysed by glucose-6-phosphate isomerase: pgi (M9H61_05180).
3) D-Fructose 6-phosphate => D-Fructose 1,6-bisphosphate. ATP + D-Fructose 6-phosphate <=> ADP + D-Fructose 1,6-bisphosphate (R00756, EC 2.7.1.11). Catalysed by ATP-dependent phosphofructokinase / diphosphate-dependent phosphofructokinase: M9H61_20155.
4) D-Fructose 1,6-bisphosphate <=> Glycerone phosphate + D-Glyceraldehyde 3-phosphate (R01068, EC 4.1.2.13). Catalysed by fructose-bisphosphate aldolase, class II: fbaA (M9H61_03910).
5) Glycerone phosphate <=> D-Glyceraldehyde 3-phosphate. D-Glyceraldehyde 3-phosphate <=> Glycerone phosphate (R01015, EC 5.3.1.1). Catalysed by triosephosphate isomerase (TIM): tpiA (M9H61_04755).
6) D-Glyceraldehyde 3-phosphate <=> 3-Phospho-D-glyceroyl phosphate. D-Glyceraldehyde 3-phosphate + Orthophosphate + NAD+ <=> 3-Phospho-D-glyceroyl phosphate + NADH + H+ (R01061, EC 1.2.1.12). Catalysed by glyceraldehyde 3-phosphate dehydrogenase (phosphorylating): gap (M9H61_01705).
7) 3-Phospho-D-glyceroyl phosphate <=> 3-Phospho-D-glycerate. ATP + 3-Phospho-D-glycerate <=> ADP + 3-Phospho-D-glyceroyl phosphate (R01512, EC 2.7.2.3). Catalysed by phosphoglycerate kinase: M9H61_11300.
8) 3-Phospho-D-glycerate <=> 2-Phospho-D-glycerate. 2-Phospho-D-glycerate <=> 3-Phospho-D-glycerate (R01518, EC 5.4.2.12). Catalysed by 2,3-bisphosphoglycerate-independent phosphoglycerate mutase: gpmI (M9H61_11245).
9) 2-Phospho-D-glycerate <=> Phosphoenolpyruvate. 2-Phospho-D-glycerate <=> Phosphoenolpyruvate + H2O (R00658, EC 4.2.1.11). Catalysed by enolase 1/2/3: eno (M9H61_04735).
10) Phosphoenolpyruvate => Pyruvate. ATP + Pyruvate <=> ADP + Phosphoenolpyruvate (R00200, EC 2.7.1.40). Catalysed by pyruvate kinase: pyk (M9H61_02340).

Citrate cycle (TCA cycle, Krebs cycle) (module M00009, complete in this genome):
1) Acetyl-CoA + Oxaloacetate <=> Citrate. Citrate + CoA <=> Acetyl-CoA + H2O + Oxaloacetate (R00351, EC 2.3.3.1). Catalysed by citrate synthase: M9H61_04815.
2) Citrate => Isocitrate. Citrate <=> cis-Aconitate + H2O (R01325, EC 4.2.1.3). Catalysed by aconitate hydratase A / 2-methylisocitrate dehydratase: acnA (M9H61_17050). Then: Isocitrate <=> cis-Aconitate + H2O (R01900, EC 4.2.1.3). Catalysed by aconitate hydratase A / 2-methylisocitrate dehydratase: acnA. Alternatively: Citrate <=> Isocitrate (R01324, EC 4.2.1.3). Catalysed by aconitate hydratase A / 2-methylisocitrate dehydratase: acnA.
3) Isocitrate => 2-Oxoglutarate. Isocitrate + NADP+ <=> Oxalosuccinate + NADPH + H+ (R01899, EC 1.1.1.42). Catalysed by isocitrate dehydrogenase: M9H61_08610. Then: Oxalosuccinate <=> 2-Oxoglutarate + CO2 (R00268, EC 1.1.1.42). Catalysed by isocitrate dehydrogenase: M9H61_08610. Alternatively: Isocitrate + NADP+ <=> 2-Oxoglutarate + CO2 + NADPH + H+ (R00267, EC 1.1.1.42). Catalysed by isocitrate dehydrogenase: M9H61_08610.
4) 2-Oxoglutarate + Enzyme N6-(lipoyl)lysine => [Dihydrolipoyllysine-residue succinyltransferase] S-succinyldihydrolipoyllysine. 2-Oxoglutarate + Thiamin diphosphate <=> 3-Carboxy-1-hydroxypropyl-ThPP + CO2 (R00621, EC 1.2.4.2). Catalysed by 2-oxoglutarate dehydrogenase E1 component: M9H61_11795. Then: 3-Carboxy-1-hydroxypropyl-ThPP + Enzyme N6-(lipoyl)lysine <=> [Dihydrolipoyllysine-residue succinyltransferase] S-succinyldihydrolipoyllysine + Thiamin diphosphate (R03316, EC 1.2.4.2). Catalysed by 2-oxoglutarate dehydrogenase E1 component: M9H61_11795. Alternatively: 2-Oxoglutarate + Enzyme N6-(lipoyl)lysine <=> [Dihydrolipoyllysine-residue succinyltransferase] S-succinyldihydrolipoyllysine + CO2 (R01700, EC 1.2.4.2). Catalysed by 2-oxoglutarate dehydrogenase E1 component: M9H61_11795.
5) [Dihydrolipoyllysine-residue succinyltransferase] S-succinyldihydrolipoyllysine => Succinyl-CoA + Enzyme N6-(dihydrolipoyl)lysine. Succinyl-CoA + Enzyme N6-(dihydrolipoyl)lysine <=> CoA + [Dihydrolipoyllysine-residue succinyltransferase] S-succinyldihydrolipoyllysine (R02570, EC 2.3.1.61). Catalysed by 2-oxoglutarate dehydrogenase E2 component (dihydrolipoamide succinyltransferase): odhB (M9H61_11800).
6) Enzyme N6-(dihydrolipoyl)lysine => Enzyme N6-(lipoyl)lysine. Enzyme N6-(dihydrolipoyl)lysine + NAD+ <=> Enzyme N6-(lipoyl)lysine + NADH + H+ (R07618, EC 1.8.1.4). Catalysed by dihydrolipoyl dehydrogenase: lpdA (M9H61_04710), lpdA (M9H61_11805).
7) Succinyl-CoA <=> Succinate. ATP + Succinate + CoA <=> ADP + Orthophosphate + Succinyl-CoA (R00405, EC 6.2.1.5). Catalysed by succinyl-CoA synthetase alpha subunit: sucD (M9H61_11790); succinyl-CoA synthetase beta subunit: sucC (M9H61_11785).
8) Succinate <=> Fumarate. Quinone + Succinate <=> Hydroquinone + Fumarate (R02164, EC 1.3.5.1). Catalysed by succinate dehydrogenase flavoprotein subunit: sdhA (M9H61_15860); succinate dehydrogenase iron-sulfur subunit: M9H61_15865; succinate dehydrogenase cytochrome b subunit: sdhC (M9H61_15850); succinate dehydrogenase membrane anchor subunit: sdhD (M9H61_15855).
9) Fumarate <=> (S)-Malate. (S)-Malate <=> Fumarate + H2O (R01082, EC 4.2.1.2). Catalysed by fumarate hydratase, class I: M9H61_00235; fumarate hydratase, class II: fumC (M9H61_09570).
10) (S)-Malate <=> Oxaloacetate. (S)-Malate + NAD+ <=> Oxaloacetate + NADH + H+ (R00342, EC 1.1.1.37). Catalysed by malate dehydrogenase: mdh (M9H61_11780).

Pentose phosphate pathway, non-oxidative phase, fructose-6P => ribose-5P (module M00007, complete in this genome):
1) D-Fructose 6-phosphate + D-Glyceraldehyde 3-phosphate <=> D-Erythrose 4-phosphate + D-Xylulose 5-phosphate (R01067, EC 2.2.1.1). Catalysed by transketolase: tkt (M9H61_01710).
2) D-Erythrose 4-phosphate + D-Fructose 6-phosphate <=> Sedoheptulose 7-phosphate + D-Glyceraldehyde 3-phosphate. Sedoheptulose 7-phosphate + D-Glyceraldehyde 3-phosphate <=> D-Erythrose 4-phosphate + D-Fructose 6-phosphate (R08575, EC 2.2.1.2). Catalysed by transaldolase: fsa (M9H61_11715).
3) Sedoheptulose 7-phosphate + D-Glyceraldehyde 3-phosphate <=> D-Ribose 5-phosphate + D-Xylulose 5-phosphate (R01641, EC 2.2.1.1). Catalysed by transketolase: tkt.
4) D-Xylulose 5-phosphate <=> D-Ribulose 5-phosphate. D-Ribulose 5-phosphate <=> D-Xylulose 5-phosphate (R01529, EC 5.1.3.1). Catalysed by ribulose-phosphate 3-epimerase: rpe (M9H61_15080).
5) D-Ribulose 5-phosphate <=> D-Ribose 5-phosphate. D-Ribose 5-phosphate <=> D-Ribulose 5-phosphate (R01056, EC 5.3.1.6). Catalysed by ribose 5-phosphate isomerase B: rpiB (M9H61_04430).

Entner-Doudoroff pathway, glucose-6P => glyceraldehyde-3P + pyruvate (module M00008, complete in this genome):
1) beta-D-Glucose 6-phosphate => D-Glucono-1,5-lactone 6-phosphate. beta-D-Glucose 6-phosphate + NADP+ <=> D-Glucono-1,5-lactone 6-phosphate + NADPH + H+ (R02736, EC 1.1.1.363, 1.1.1.49). Catalysed by glucose-6-phosphate 1-dehydrogenase: zwf (M9H61_00555).
2) D-Glucono-1,5-lactone 6-phosphate => 6-Phospho-D-gluconate. D-Glucono-1,5-lactone 6-phosphate + H2O <=> 6-Phospho-D-gluconate (R02035, EC 3.1.1.31). Catalysed by 6-phosphogluconolactonase: pgl (M9H61_00560).
3) 6-Phospho-D-gluconate => 2-Dehydro-3-deoxy-6-phospho-D-gluconate. 6-Phospho-D-gluconate <=> 2-Dehydro-3-deoxy-6-phospho-D-gluconate + H2O (R02036, EC 4.2.1.12). Catalysed by phosphogluconate dehydratase: edd (M9H61_00565).
4) 2-Dehydro-3-deoxy-6-phospho-D-gluconate <=> D-Glyceraldehyde 3-phosphate + Pyruvate (R05605, EC 4.1.2.14). Catalysed by 2-dehydro-3-deoxyphosphogluconate aldolase / (4S)-4-hydroxy-2-oxoglutarate aldolase: M9H61_00575.

Glycine cleavage system (module M00621, complete in this genome):
1) Glycine + Lipoylprotein <=> [Protein]-S8-aminomethyldihydrolipoyllysine + CO2 (R03425, EC 1.4.4.2). Catalysed by glycine cleavage system P protein (glycine dehydrogenase) subunit 1: gcvPA (M9H61_16805); glycine cleavage system P protein (glycine dehydrogenase) subunit 2: gcvPB (M9H61_16810).
2) [Protein]-S8-aminomethyldihydrolipoyllysine + Tetrahydrofolate <=> Dihydrolipoylprotein + 5,10-Methylenetetrahydrofolate + Ammonia (R04125, EC 2.1.2.10). Catalysed by glycine cleavage system T protein (aminomethyltransferase): gcvT (M9H61_16795).
3) Dihydrolipoylprotein => Lipoylprotein. Dihydrolipoylprotein + NAD+ <=> Lipoylprotein + NADH + H+ (R03815, EC 1.8.1.4). Catalysed by dihydrolipoyl dehydrogenase: lpdA.
4) From the substrate of step 2: Glycine + Tetrahydrofolate => Ammonia + 5,10-Methylenetetrahydrofolate. Glycine + Tetrahydrofolate + NAD+ <=> 5,10-Methylenetetrahydrofolate + Ammonia + CO2 + NADH + H+ (R01221, EC 1.4.1.27). Catalysed by glycine cleavage system P protein (glycine dehydrogenase) subunit 1: gcvPA; glycine cleavage system P protein (glycine dehydrogenase) subunit 2: gcvPB; dihydrolipoyl dehydrogenase: lpdA; glycine cleavage system T protein (aminomethyltransferase): gcvT; glycine cleavage system H protein: gcvH (M9H61_16800).

Serine biosynthesis, glycerate-3P => serine (module M00020, complete in this genome):
1) 3-Phospho-D-glycerate => 3-Phosphonooxypyruvate. 3-Phospho-D-glycerate + NAD+ <=> 3-Phosphonooxypyruvate + NADH + H+ (R01513, EC 1.1.1.95). Catalysed by D-3-phosphoglycerate dehydrogenase / 2-oxoglutarate reductase: serA (M9H61_06435), M9H61_17580.
2) 3-Phosphonooxypyruvate => O-Phospho-L-serine. O-Phospho-L-serine + 2-Oxoglutarate <=> 3-Phosphonooxypyruvate + L-Glutamate (R04173, EC 2.6.1.52). Catalysed by phosphoserine aminotransferase: M9H61_03020.
3) O-Phospho-L-serine => L-Serine. O-Phospho-L-serine + H2O <=> L-Serine + Orthophosphate (R00582, EC 3.1.3.3). Catalysed by phosphoserine phosphatase: serB (M9H61_19715).

Propanoyl-CoA metabolism, propanoyl-CoA => succinyl-CoA (module M00741, complete in this genome):
1) Propanoyl-CoA => (S)-Methylmalonyl-CoA. ATP + Propanoyl-CoA + HCO3- <=> ADP + Orthophosphate + (S)-Methylmalonyl-CoA (R01859, EC 6.4.1.3). Catalysed by propionyl-CoA carboxylase alpha subunit: accC (M9H61_01000); propionyl-CoA carboxylase beta subunit: M9H61_00995.
2) (S)-Methylmalonyl-CoA => (R)-Methylmalonyl-CoA. (R)-Methylmalonyl-CoA <=> (S)-Methylmalonyl-CoA (R02765, EC 5.1.99.1). Catalysed by methylmalonyl-CoA/ethylmalonyl-CoA epimerase: mce (M9H61_04930).
3) (R)-Methylmalonyl-CoA <=> Succinyl-CoA (R00833, EC 5.4.99.2). Catalysed by methylmalonyl-CoA mutase: scpA (M9H61_16225), M9H61_16230.

CAM (Crassulacean acid metabolism), light (module M00169, complete in this genome):
1) (S)-Malate <=> Pyruvate + CO2. (S)-Malate + NADP+ <=> Pyruvate + CO2 + NADPH + H+ (R00216, EC 1.1.1.40). Catalysed by malate dehydrogenase (oxaloacetate-decarboxylating)(NADP+): M9H61_10040, M9H61_14375.
2) Pyruvate => Phosphoenolpyruvate. ATP + Pyruvate + Orthophosphate <=> AMP + Phosphoenolpyruvate + Diphosphate (R00206, EC 2.7.9.1). Catalysed by pyruvate, orthophosphate dikinase: ppdK (M9H61_19510).

Ethylmalonyl pathway (module M00373, partly present):
1) Acetyl-CoA <=> Acetoacetyl-CoA. 2 Acetyl-CoA <=> CoA + Acetoacetyl-CoA (R00238, EC 2.3.1.9). Catalysed by acetyl-CoA C-acetyltransferase: M9H61_15750, M9H61_17710.
2) Acetoacetyl-CoA <=> (R)-3-Hydroxybutanoyl-CoA. (R)-3-Hydroxybutanoyl-CoA + NADP+ <=> Acetoacetyl-CoA + NADPH + H+ (R01977, EC 1.1.1.36). Catalysed by acetoacetyl-CoA reductase: phbB (M9H61_17715).
3) (R)-3-Hydroxybutanoyl-CoA <=> Crotonoyl-CoA. (R)-3-Hydroxybutanoyl-CoA <=> Crotonoyl-CoA + H2O (R03027, EC 4.2.1.55). Catalysed by 3-hydroxybutyryl-CoA dehydratase: M9H61_17375.
4) Crotonoyl-CoA => (2S)-Ethylmalonyl-CoA. (2S)-Ethylmalonyl-CoA + NADP+ <=> Crotonoyl-CoA + CO2 + NADPH + H+ (R09291, EC 1.3.1.85). Catalysed by crotonyl-CoA carboxylase/reductase: ccrA (M9H61_16755).
5) (2S)-Ethylmalonyl-CoA <=> (2R)-Ethylmalonyl-CoA (R09979, EC 5.1.99.1). Catalysed by methylmalonyl-CoA/ethylmalonyl-CoA epimerase: mce.
6) (2R)-Ethylmalonyl-CoA <=> (2S)-Methylsuccinyl-CoA (R09292, EC 5.4.99.63). Catalysed by ethylmalonyl-CoA mutase: M9H61_16760.
7) (2S)-Methylsuccinyl-CoA => 2-Methylfumaryl-CoA. (2S)-Methylsuccinyl-CoA + Electron-transferring flavoprotein <=> 2-Methylfumaryl-CoA + Reduced electron-transferring flavoprotein (R09293, EC 1.3.8.12). Catalysed by (2S)-methylsuccinyl-CoA dehydrogenase: M9H61_16750.
8) 2-Methylfumaryl-CoA <=> L-erythro-3-Methylmalyl-CoA. L-erythro-3-Methylmalyl-CoA <=> 2-Methylfumaryl-CoA + H2O (R05076, EC 4.2.1.148). Catalysed by 2-methylfumaryl-CoA hydratase: M9H61_15845.
9) L-erythro-3-Methylmalyl-CoA <=> Propanoyl-CoA + Glyoxylate. Propanoyl-CoA + Glyoxylate <=> L-erythro-3-Methylmalyl-CoA (R00934, EC 4.1.3.24). Catalysed by malyl-CoA/(S)-citramalyl-CoA lyase: M9H61_10100.
10) Glyoxylate <=> L-Malyl-CoA. L-Malyl-CoA <=> Acetyl-CoA + Glyoxylate (R00473, EC 4.1.3.24). Catalysed by malyl-CoA/(S)-citramalyl-CoA lyase: M9H61_10100.
11) L-Malyl-CoA => (S)-Malate. Reaction R10612. No gene is listed for this step.
12) From the product of step 9: Propanoyl-CoA => (S)-Methylmalonyl-CoA. Reaction R01859 (accC, M9H61_00995), as in step 1 of module M00741.
13) (S)-Methylmalonyl-CoA => (R)-Methylmalonyl-CoA. Reaction R02765 (mce), as in step 2 of module M00741.
14) (R)-Methylmalonyl-CoA => Succinyl-CoA. Reaction R00833 (scpA, M9H61_16230), as in step 3 of module M00741.

Reductive pentose phosphate cycle (Calvin cycle) (module M00165, partly present):
1) CO2 + D-Ribulose 1,5-bisphosphate => 3-Phospho-D-glycerate. Reaction R00024. No gene is listed for this step.
2) 3-Phospho-D-glycerate <=> 3-Phospho-D-glyceroyl phosphate. Reaction R01512 (M9H61_11300), as in step 7 of module M00001.
3) 3-Phospho-D-glyceroyl phosphate <=> D-Glyceraldehyde 3-phosphate. Reaction R01061 (gap), as in step 6 of module M00001.
4) D-Glyceraldehyde 3-phosphate <=> Glycerone phosphate. Reaction R01015 (tpiA), as in step 5 of module M00001.
5) D-Glyceraldehyde 3-phosphate + Glycerone phosphate <=> D-Fructose 1,6-bisphosphate. Reaction R01068 (fbaA), as in step 4 of module M00001.
6) D-Fructose 1,6-bisphosphate => D-Fructose 6-phosphate. D-Fructose 1,6-bisphosphate + H2O <=> D-Fructose 6-phosphate + Orthophosphate (R00762, EC 3.1.3.11). Catalysed by fructose-1,6-bisphosphatase II / sedoheptulose-1,7-bisphosphatase: glpX (M9H61_02505).
7) D-Fructose 6-phosphate + D-Glyceraldehyde 3-phosphate <=> D-Erythrose 4-phosphate + D-Xylulose 5-phosphate. Reaction R01067 (tkt), as in step 1 of module M00007.
8) D-Erythrose 4-phosphate + Glycerone phosphate => Sedoheptulose 1,7-bisphosphate. Sedoheptulose 1,7-bisphosphate <=> Glycerone phosphate + D-Erythrose 4-phosphate (R01829, EC 4.1.2.13). Catalysed by fructose-bisphosphate aldolase, class II: fbaA.
9) From the product of step 7: D-Erythrose 4-phosphate + D-Fructose 6-phosphate <=> Sedoheptulose 7-phosphate + D-Glyceraldehyde 3-phosphate. Reaction R08575 (fsa), as in step 2 of module M00007.
10) From the product of step 8: Sedoheptulose 1,7-bisphosphate => Sedoheptulose 7-phosphate. Sedoheptulose 1,7-bisphosphate + H2O <=> Sedoheptulose 7-phosphate + Orthophosphate (R01845, EC 3.1.3.11, 3.1.3.37). Catalysed by fructose-1,6-bisphosphatase II / sedoheptulose-1,7-bisphosphatase: glpX.
11) Sedoheptulose 7-phosphate + D-Glyceraldehyde 3-phosphate <=> D-Ribose 5-phosphate + D-Xylulose 5-phosphate. Reaction R01641 (tkt), as in step 3 of module M00007.
12) D-Ribose 5-phosphate <=> D-Ribulose 5-phosphate. Reaction R01056 (rpiB), as in step 5 of module M00007.
13) From the product of step 11: D-Xylulose 5-phosphate <=> D-Ribulose 5-phosphate. Reaction R01529 (rpe), as in step 4 of module M00007.
14) D-Ribulose 5-phosphate => D-Ribulose 1,5-bisphosphate. Reaction R01523. No gene is listed for this step.

3-Hydroxypropionate bi-cycle (module M00376, partly present):
1) Acetyl-CoA => Malonyl-CoA. ATP + Acetyl-CoA + HCO3- <=> ADP + Orthophosphate + Malonyl-CoA (R00742, EC 6.4.1.2). Catalysed by acetyl-CoA carboxylase, biotin carboxylase subunit: accC (M9H61_06420); acetyl-CoA carboxylase carboxyl transferase subunit alpha: M9H61_10120; acetyl-CoA carboxylase carboxyl transferase subunit beta: accD (M9H61_14635); acetyl-CoA carboxylase biotin carboxyl carrier protein: accB (M9H61_06415).
2) Malonyl-CoA => 3-Oxopropanoate. Reaction R00740. No gene is listed for this step.
3) 3-Oxopropanoate => 3-Hydroxypropanoate. Reaction R09289. No gene is listed for this step.
4) 3-Hydroxypropanoate => 3-Hydroxypropionyl-CoA. Reaction R09286. No gene is listed for this step.
5) 3-Hydroxypropionyl-CoA => Propenoyl-CoA. Reaction R03045. No gene is listed for this step.
6) Propenoyl-CoA => Propanoyl-CoA. Reaction R00919. No gene is listed for this step.
7) Propanoyl-CoA => (S)-Methylmalonyl-CoA. Reaction R01859 (accC, M9H61_00995), as in step 1 of module M00741.
8) (S)-Methylmalonyl-CoA => (R)-Methylmalonyl-CoA. Reaction R02765 (mce), as in step 2 of module M00741.
9) (R)-Methylmalonyl-CoA => Succinyl-CoA. Reaction R00833 (scpA, M9H61_16230), as in step 3 of module M00741.
10) Succinyl-CoA <=> Succinate. Reaction R00406. No gene is listed for this step.
11) Succinate <=> Fumarate. Reaction R02164 (sdhA, M9H61_15865, sdhC, sdhD), as in step 8 of module M00009.
12) Fumarate <=> (S)-Malate. Reaction R01082 (M9H61_00235, fumC), as in step 9 of module M00009.
13) (S)-Malate <=> L-Malyl-CoA. Reaction R00406. No gene is listed for this step.
14) L-Malyl-CoA <=> Acetyl-CoA + Glyoxylate. Reaction R00473 (M9H61_10100), as in step 10 of module M00373.
15) From the product of step 6: Propanoyl-CoA <=> L-erythro-3-Methylmalyl-CoA. Reaction R00934 (M9H61_10100), as in step 9 of module M00373.
16) L-erythro-3-Methylmalyl-CoA <=> 2-Methylfumaryl-CoA. Reaction R05076 (M9H61_15845), as in step 8 of module M00373.
17) 2-Methylfumaryl-CoA => 3-Methylfumaryl-CoA. Reaction R09283. No gene is listed for this step.
18) 3-Methylfumaryl-CoA => (3S)-Citramalyl-CoA. Reaction R09282. No gene is listed for this step.
19) (3S)-Citramalyl-CoA <=> Acetyl-CoA + Pyruvate (R00237, EC 4.1.3.25). Catalysed by malyl-CoA/(S)-citramalyl-CoA lyase: M9H61_10100.

Formaldehyde assimilation, serine pathway (module M00346, partly present):
1) Glycine => L-Serine. 5,10-Methylenetetrahydrofolate + Glycine + H2O <=> Tetrahydrofolate + L-Serine (R00945, EC 2.1.2.1). Catalysed by glycine hydroxymethyltransferase: M9H61_04425.
2) L-Serine => Hydroxypyruvate. Reaction R00588. No gene is listed for this step.
3) Hydroxypyruvate => D-Glycerate. Reaction R01388. No gene is listed for this step.
4) D-Glycerate => 2-Phospho-D-glycerate. D-Glycerate + ATP <=> 2-Phospho-D-glycerate + ADP (R08572, EC 2.7.1.165). Catalysed by glycerate 2-kinase: M9H61_01605, M9H61_18810.
5) 2-Phospho-D-glycerate <=> Phosphoenolpyruvate. Reaction R00658 (eno), as in step 9 of module M00001.
6) Phosphoenolpyruvate => Oxaloacetate. Reaction R00345. No gene is listed for this step.
7) Oxaloacetate <=> (S)-Malate. Reaction R00342 (mdh), as in step 10 of module M00009.
8) (S)-Malate => L-Malyl-CoA. Reaction R01256. No gene is listed for this step.
9) L-Malyl-CoA <=> Glyoxylate. Reaction R00473 (M9H61_10100), as in step 10 of module M00373.
10) Glyoxylate => Glycine. Reaction R00588. No gene is listed for this step.

Further reactions:
(S)-3-Hydroxybutanoyl-CoA <=> Acetoacetyl-CoA. (S)-3-Hydroxybutanoyl-CoA + NAD+ <=> Acetoacetyl-CoA + NADH + H+ (R01975, EC 1.1.1.35). Catalysed by 3-hydroxyacyl-CoA dehydrogenase: M9H61_14915, M9H61_20285.
Pyruvate => Oxaloacetate. ATP + Pyruvate + HCO3- <=> ADP + Orthophosphate + Oxaloacetate (R00344, EC 6.4.1.1). Catalysed by pyruvate carboxylase: pyc (M9H61_16450).
beta-D-Glucose 6-phosphate => D-Glucono-1,5-lactone 6-phosphate. beta-D-Glucose 6-phosphate + NAD+ <=> D-Glucono-1,5-lactone 6-phosphate + NADH + H+ (R10907, EC 1.1.1.363). Catalysed by glucose-6-phosphate 1-dehydrogenase: zwf.
Acetate => Acetyl-CoA. ATP + Acetate + CoA <=> AMP + Diphosphate + Acetyl-CoA (R00235, EC 6.2.1.1). Catalysed by acetyl-CoA synthetase: acs (M9H61_12925), M9H61_15455.
10-Formyltetrahydrofolate => 5,10-Methenyltetrahydrofolate. 5,10-Methenyltetrahydrofolate + H2O <=> 10-Formyltetrahydrofolate + H+ (R01655, EC 3.5.4.9). Catalysed by methylenetetrahydrofolate dehydrogenase (NADP+) / methenyltetrahydrofolate cyclohydrolase: folD (M9H61_11485).
5,10-Methenyltetrahydrofolate => 5,10-Methylenetetrahydrofolate. 5,10-Methylenetetrahydrofolate + NADP+ <=> 5,10-Methenyltetrahydrofolate + NADPH (R01220, EC 1.5.1.5). Catalysed by methylenetetrahydrofolate dehydrogenase (NADP+) / methenyltetrahydrofolate cyclohydrolase: folD.
5,10-Methylenetetrahydrofolate => 5-Methyltetrahydrofolate. 5-Methyltetrahydrofolate + NAD+ <=> 5,10-Methylenetetrahydrofolate + NADH + H+ (R07168, EC 1.5.1.54). Catalysed by methylenetetrahydrofolate reductase (NADH): metF (M9H61_18965).
Propanoyl-CoA => Propenoyl-CoA. Electron-transferring flavoprotein + Propanoyl-CoA <=> Reduced electron-transferring flavoprotein + Propenoyl-CoA (R04432, EC 1.3.8.1). Catalysed by butyryl-CoA dehydrogenase: M9H61_15760.
3-Oxopropanoate => Acetyl-CoA. 3-Oxopropanoate + CoA + NAD+ <=> Acetyl-CoA + CO2 + NADH + H+ (R00705, EC 1.2.1.18, 1.2.1.27). Catalysed by malonate-semialdehyde dehydrogenase (acetylating) / methylmalonate-semialdehyde dehydrogenase: M9H61_10500.
3-Oxopropanoate => Acetyl-CoA. 3-Oxopropanoate + CoA + NADP+ <=> Acetyl-CoA + CO2 + NADPH + H+ (R00706, EC 1.2.1.18). Catalysed by malonate-semialdehyde dehydrogenase (acetylating) / methylmalonate-semialdehyde dehydrogenase: M9H61_10500.
2-Dehydro-3-deoxy-D-gluconate => 2-Dehydro-3-deoxy-6-phospho-D-gluconate. ATP + 2-Dehydro-3-deoxy-D-gluconate <=> ADP + 2-Dehydro-3-deoxy-6-phospho-D-gluconate (R01541, EC 2.7.1.45). Catalysed by 2-dehydro-3-deoxygluconokinase: M9H61_05400, M9H61_13085.
Oxaloacetate => Phosphoenolpyruvate. ATP + Oxaloacetate <=> ADP + Phosphoenolpyruvate + CO2 (R00341, EC 4.1.1.49). Catalysed by phosphoenolpyruvate carboxykinase (ATP): M9H61_12550.
L-Serine => O-Acetyl-L-serine. L-Serine + Acetyl-CoA <=> O-Acetyl-L-serine + CoA (R00586, EC 2.3.1.30). Catalysed by serine O-acetyltransferase: cysE (M9H61_06270).
D-Ribose 5-phosphate <=> 5-Phospho-alpha-D-ribose 1-diphosphate. ATP + D-Ribose 5-phosphate <=> AMP + 5-Phospho-alpha-D-ribose 1-diphosphate (R01049, EC 2.7.6.1). Catalysed by ribose-phosphate pyrophosphokinase: M9H61_17920.
(Z)-But-2-ene-1,2,3-tricarboxylate <=> (2S,3R)-3-Hydroxybutane-1,2,3-tricarboxylate. (2S,3R)-3-Hydroxybutane-1,2,3-tricarboxylate <=> (Z)-But-2-ene-1,2,3-tricarboxylate + H2O (R04425, EC 4.2.1.99). Catalysed by aconitate hydratase A / 2-methylisocitrate dehydratase: acnA.
(S)-Malate <=> Acetyl-CoA + Glyoxylate. (S)-Malate + CoA <=> Acetyl-CoA + H2O + Glyoxylate (R00472, EC 2.3.3.9). Catalysed by malate synthase: M9H61_11935.
Pyruvate => Acetyl-CoA. Pyruvate + CoA + NAD+ <=> Acetyl-CoA + CO2 + NADH + H+ (R00209, EC 1.2.1.104). Catalysed by pyruvate dehydrogenase E1 component subunit alpha: pdhA (M9H61_04725); pyruvate dehydrogenase E1 component subunit beta: M9H61_04720; pyruvate dehydrogenase E1 component: M9H61_16155; dihydrolipoyl dehydrogenase: lpdA; pyruvate dehydrogenase E2 component (dihydrolipoyllysine-residue acetyltransferase): M9H61_04715.
Butanoyl-CoA => Crotonoyl-CoA. Butanoyl-CoA + FAD <=> FADH2 + Crotonoyl-CoA (R01175, EC 1.3.8.1). Catalysed by butyryl-CoA dehydrogenase: M9H61_15760.
(S)-3-Hydroxybutanoyl-CoA <=> Acetoacetyl-CoA. (S)-3-Hydroxybutanoyl-CoA + NADP+ <=> Acetoacetyl-CoA + NADPH + H+ (R01976, EC 1.1.1.157). Catalysed by 3-hydroxybutyryl-CoA dehydrogenase: M9H61_16685.
2-Oxoglutarate => Succinyl-CoA. 2-Oxoglutarate + CoA + NAD+ <=> Succinyl-CoA + CO2 + NADH + H+ (R08549, EC 1.2.1.105). Catalysed by 2-oxoglutarate dehydrogenase E1 component: M9H61_11795; dihydrolipoyl dehydrogenase: lpdA; 2-oxoglutarate dehydrogenase E2 component (dihydrolipoamide succinyltransferase): odhB.
alpha-D-Glucose 6-phosphate <=> beta-D-Fructose 6-phosphate (R02740, EC 5.3.1.9). Catalysed by glucose-6-phosphate isomerase: pgi.
L-Serine => Ammonia + Pyruvate. L-Serine <=> Pyruvate + Ammonia (R00220, EC 4.3.1.17, 4.3.1.19). Catalysed by L-serine dehydratase: M9H61_05235, M9H61_11240; threonine dehydratase: M9H61_02785, M9H61_03000, M9H61_04530, eutB (M9H61_10185).
Formate => CO2. Formate + NAD+ <=> H+ + CO2 + NADH (R00519, EC 1.17.1.9). Catalysed by formate dehydrogenase major subunit: fdhF (M9H61_20405); formate dehydrogenase iron-sulfur subunit: M9H61_20400; formate dehydrogenase subunit delta: M9H61_20410; formate dehydrogenase subunit gamma: M9H61_20395.
D-Gluconic acid => 6-Phospho-D-gluconate. ATP + D-Gluconic acid <=> ADP + 6-Phospho-D-gluconate (R01737, EC 2.7.1.12). Catalysed by gluconokinase: M9H61_09440.
Formaldehyde => Formate. S-Formylglutathione + H2O <=> Formate + Glutathione (R00527, EC 3.1.2.12). Catalysed by S-formylglutathione hydrolase: fghA (M9H61_16080).
Formaldehyde => Formate. S-(Hydroxymethyl)glutathione + NAD+ <=> S-Formylglutathione + NADH + H+ (R06983, EC 1.1.1.284). Catalysed by S-(hydroxymethyl)glutathione dehydrogenase / alcohol dehydrogenase: M9H61_16085.
D-Glucono-1,5-lactone => D-Gluconic acid. D-Glucono-1,5-lactone + H2O <=> D-Gluconic acid (R01519, EC 3.1.1.17). Catalysed by gluconolactonase: M9H61_18490.

Modules complete in this genome:
Serine biosynthesis, glycerate-3P => serine (M00020)
Cysteine biosynthesis, serine => cysteine (M00021)
Citrate cycle, first carbon oxidation, oxaloacetate => 2-oxoglutarate (M00010)
Citrate cycle, second carbon oxidation, 2-oxoglutarate => oxaloacetate (M00011)
Glycolysis, core module involving three-carbon compounds (M00002)
PRPP biosynthesis, ribose-5P => PRPP (M00005)
Glycolysis (Embden-Meyerhof pathway), glucose => pyruvate (M00001)
Pentose phosphate pathway, non-oxidative phase, fructose-6P => ribose-5P (M00007)
Entner-Doudoroff pathway, glucose-6P => glyceraldehyde-3P + pyruvate (M00008)
Citrate cycle (TCA cycle, Krebs cycle) (M00009)
Propanoyl-CoA metabolism, propanoyl-CoA => succinyl-CoA (M00741)
Glycine cleavage system (M00621)
Pyruvate oxidation, pyruvate => acetyl-CoA (M00307)
CAM (Crassulacean acid metabolism), light (M00169)
